One subsystem of Path2Models BMID000000142658, a genome-scale metabolic model of Rhodanobacter sp. 2APBS1: 19 reactions and 18 genes.
The model assigns no subsystems; reactions are grouped by the KEGG pathway of their KEGG reaction, so a group may be only a fragment of its pathway. Arrows are two-way because the pipeline did not curate directions.

1. (S)-3-Hydroxybutanoyl-CoA hydro-lyase, EC 4.2.1.-, 4.2.1.116, 4.2.1.17, 4.2.1.55
   H2O + crotonoyl-CoA(4-) <=> (S)-3-hydroxybutanoyl-CoA(4-)  (intracellular)
   Genes: R2APBS1_2243 or R2APBS1_2583
   KEGG R03026

2. (S)-3-Hydroxybutanoyl-CoA:NAD+ oxidoreductase, EC 1.1.1.157, 1.1.1.211, 1.1.1.35
   H(+) + NADH(2-) + acetoacetyl-CoA(4-) <=> (S)-3-hydroxybutanoyl-CoA(4-) + NAD(+)  (intracellular)
   Genes: R2APBS1_1779 or R2APBS1_2243
   KEGG R01975

3. 2-oxoadipate dehydrogenase complex, EC 1.2.1.52, 1.2.4.2, 1.8.1.4, 2.3.1.61
   CoA + 2-oxoadipate(2-) + NAD(+) <=> NADH(2-) + CO(2) + glutaryl-CoA(5-)  (intracellular)
   Genes: R2APBS1_1495
   KEGG R01933

4. Glutaryl-CoA:(acceptor) 2,3-oxidoreductase (decarboxylating), EC 1.3.8.6, 1.3.99.7
   CO(2) + crotonoyl-CoA(4-) + a reduced electron-transfer flavoprotein <=> Electron-transferring flavoprotein + glutaryl-CoA(5-)  (intracellular)
   Genes: R2APBS1_1272
   KEGG R02488

5. 2-Amino-3-carboxymuconate semialdehyde carboxy-lyase, EC 4.1.1.45
   2 H(+) + cis,cis-2-amino-3-(3-oxoprop-1-enyl)but-2-enedioate <=> CO(2) + 2-aminomuconic 6-semialdehyde  (intracellular)
   Genes: R2APBS1_1218
   KEGG R04323

6. 2-Aminomuconate semialdehyde:NAD+ 6-oxidoreductase, EC 1.2.1.32
   H2O + 2-aminomuconic 6-semialdehyde + NAD(+) <=> 2 H(+) + NADH(2-) + 2-Aminomuconate  (intracellular)
   Genes: R2APBS1_1171
   KEGG R03889

7. 2-aminomuconate aminohydrolase, EC 3.5.99.5
   H(+) + H2O + 2-Aminomuconate <=> H(+) + NH4(+) + (3E)-2-oxohex-3-enedioate  (intracellular)
   Genes: R2APBS1_1169
   KEGG R03887

8. Indole-3-acetamide amidohydrolase, EC 3.5.1.4
   H2O + indole-3-acetamide <=> NH4(+) + indole-3-acetate  (intracellular)
   Genes: R2APBS1_1007
   KEGG R03096

9. Indole-3-acetaldehyde:NAD+ oxidoreductase, EC 1.2.1.3
   H2O + indole-3-acetaldehyde + NAD(+) <=> 2 H(+) + NADH(2-) + indole-3-acetate  (intracellular)
   Genes: R2APBS1_0097 or R2APBS1_2422
   KEGG R02678

10. 5-Hydroxyindoleacetaldehyde:NAD+ oxidoreductase, EC 1.2.1.3
   2 H(+) + NADH(2-) + (5-hydroxyindol-3-yl)acetate <=> (5-hydroxyindol-3-yl)acetaldehyde + H2O + NAD(+)  (intracellular)
   Genes: R2APBS1_0097 or R2APBS1_2422
   KEGG R04903

11. 5-hydroxyindoleacetaldehyde:oxygen oxidoreductase, EC 1.2.3.1
   H(+) + (5-hydroxyindol-3-yl)acetate + hydrogen peroxide <=> (5-hydroxyindol-3-yl)acetaldehyde + H2O + dioxygen  (intracellular)
   Genes: R2APBS1_0097 or R2APBS1_2422
   KEGG R04904

12. R02670, EC 1.11.1.21, 1.11.1.6
   2 H(+) + 2 hydrogen peroxide + 2 superoxide + Cinnavalininate <=> 2 3-hydroxyanthranilate + 4 dioxygen  (intracellular)
   Genes: R2APBS1_2636
   KEGG R02670

13. 3-Hydroxyanthranilate:oxygen 3,4-oxidoreductase (decyclizing), EC 1.13.11.6
   H(+) + cis,cis-2-amino-3-(3-oxoprop-1-enyl)but-2-enedioate <=> 3-hydroxyanthranilate + dioxygen  (intracellular)
   Genes: R2APBS1_1382
   KEGG R02665

14. 3-Hydroxy-L-kynurenine hydrolase, EC 3.7.1.3
   H2O + 3-hydroxy-L-kynurenine zwitterion <=> H(+) + L-alanine zwitterion + 3-hydroxyanthranilate  (intracellular)
   Genes: R2APBS1_1216
   KEGG R02668

15. Formylkynurenine hydrolase, EC 3.7.1.3
   H(+) + N-formylanthranilate + L-alanine zwitterion <=> N-formyl-L-kynurenine zwitterion + H2O  (intracellular)
   Genes: R2APBS1_1216
   KEGG R03936

16. L-tryptophan:oxygen 2,3-oxidoreductase (decyclizing), EC 1.13.11.11, 1.13.11.52
   dioxygen + L-tryptophan zwitterion <=> N-formyl-L-kynurenine zwitterion  (intracellular)
   Genes: R2APBS1_0532
   KEGG R00678

17. L-Kynurenine hydrolase, EC 3.7.1.3
   H2O + L-kynurenine zwitterion <=> H(+) + anthranilate + L-alanine zwitterion  (intracellular)
   Genes: R2APBS1_1216
   KEGG R00987

18. L-Kynurenine,NADPH:oxygen oxidoreductase (3-hydroxylating), EC 1.14.13.9
   H2O + NADP(+) + 3-hydroxy-L-kynurenine zwitterion <=> H(+) + L-kynurenine zwitterion + dioxygen + NADPH  (intracellular)
   Genes: R2APBS1_2390
   KEGG R01960

19. Acetyl-CoA:acetyl-CoA C-acetyltransferase, EC 2.3.1.16, 2.3.1.9
   CoA + acetoacetyl-CoA(4-) <=> 2 acetyl-CoA(4-)  (intracellular)
   Genes: R2APBS1_2563 or R2APBS1_3867
   KEGG R00238

Genes: R2APBS1_1779, R2APBS1_2243, R2APBS1_2583, R2APBS1_2563, R2APBS1_3867, R2APBS1_1272, R2APBS1_2636, R2APBS1_1495, R2APBS1_1171, R2APBS1_1218, R2APBS1_1382, R2APBS1_1216, R2APBS1_2390, R2APBS1_0532, R2APBS1_0097, R2APBS1_2422, R2APBS1_1007, R2APBS1_1169

Subsystem: Tryptophan metabolism